One subsystem of Finegoldia magna ATCC 29328 (cgj-tang/MAMBO_MCMC_run), a genome-scale metabolic model of Finegoldia magna ATCC 29328: 3 reactions and 3 genes.
The model file names no subsystems; reactions are grouped by the subsystem or pathway that their identifiers have in BiGG, VMH, KEGG or MetaCyc, so a group may be only a fragment of its pathway.

1. beta-1,4-N-acetylmannosaminyltransferase, EC 2.4.1.187
   UDP-N-acetyl-D-mannosamine + Undecaprenyl diphospho N-acetyl-glucosamine <=> N-Acetyl-beta-D-mannosaminyl-1,4-N-acetyl-D- glucosaminyldiphosphoundecaprenol + H+ + UDP  (cytosol)
   Genes: Unknown [g2]

2. UDP-N-acetyl-D-glucosamine 2-epimerase (Hydrolysis), EC 5.1.3.14
   H2O + UDP-N-acetyl-alpha-D-glucosamine(2-) <=> N-acetyl-D-mannosamine + H+ + UDP  (cytosol)
   Genes: g.927.peg.1624 [g322]

3. UDP-N-acetylglucosamine 1-carboxyvinyltransferase (EC 2.5.1.7)
   Phosphoenolpyruvate + UDP-N-acetyl-alpha-D-glucosamine(2-) <=> phosphate + UDP-N-acetyl-3-O-(1-carboxyvinyl)-D-glucosamine  (cytosol)
   Genes: g.927.peg.665 [g323]

Subsystem: Aminosugar metabolism